Metabolic pathways - Cronobacter turicensis (part 4 of 10)
KEGG pathway ctu01100
Organism: Cronobacter turicensis (Prokaryotes > Bacteria > Enterobacteria > Cronobacter)
The steps and any description are KEGG's general ones. This genome's genes are matched to them by orthology.

GABA biosynthesis, prokaryotes, putrescine => GABA (module M00136, complete in this genome):
2) gamma-L-Glutamylputrescine <=> gamma-Glutamyl-gamma-aminobutyraldehyde. gamma-L-Glutamylputrescine + H2O + Oxygen <=> gamma-Glutamyl-gamma-aminobutyraldehyde + Ammonia + Hydrogen peroxide (R07415, EC 1.4.3.-). Catalysed by gamma-glutamylputrescine oxidase: puuB (CTU_18820).
3) gamma-Glutamyl-gamma-aminobutyraldehyde <=> 4-(L-gamma-Glutamylamino)butanoate. gamma-Glutamyl-gamma-aminobutyraldehyde + NAD+ + H2O <=> 4-(L-gamma-Glutamylamino)butanoate + NADH + H+ (R07417, EC 1.2.1.99). Catalysed by 4-(gamma-glutamylamino)butanal dehydrogenase: puuC (CTU_18830). Alternatively: gamma-Glutamyl-gamma-aminobutyraldehyde + NADP+ + H2O <=> 4-(L-gamma-Glutamylamino)butanoate + NADPH + H+ (R07418, EC 1.2.1.99). Catalysed by 4-(gamma-glutamylamino)butanal dehydrogenase: puuC.
4) 4-(L-gamma-Glutamylamino)butanoate <=> 4-Aminobutanoate. 4-(L-gamma-Glutamylamino)butanoate + H2O <=> 4-Aminobutanoate + L-Glutamate (R07419, EC 3.5.1.94). Catalysed by gamma-glutamyl-gamma-aminobutyrate hydrolase: puuD (CTU_18850), puuD (CTU_27130).

Glucuronate degradation, glucuronate => pyruvate + glyceraldehyde-3P (module M00061, complete in this genome):
1) D-Glucuronate <=> D-Fructuronate (R01482, EC 5.3.1.12). Catalysed by glucuronate isomerase: uxaC (CTU_04620).
2) D-Fructuronate <=> D-Mannonate. D-Mannonate + NAD+ <=> D-Fructuronate + NADH + H+ (R02454, EC 1.1.1.57). Catalysed by fructuronate reductase: ydfI (CTU_21990).
3) D-Mannonate <=> 2-Dehydro-3-deoxy-D-gluconate. D-Mannonate <=> 2-Dehydro-3-deoxy-D-gluconate + H2O (R05606, EC 4.2.1.8). Catalysed by mannonate dehydratase: uxuA (CTU_28370); mannonate dehydratase: rspA (CTU_22030), Ctu_1p00430.
4) 2-Dehydro-3-deoxy-D-gluconate <=> 2-Dehydro-3-deoxy-6-phospho-D-gluconate. ATP + 2-Dehydro-3-deoxy-D-gluconate <=> ADP + 2-Dehydro-3-deoxy-6-phospho-D-gluconate (R01541, EC 2.7.1.45). Catalysed by 2-dehydro-3-deoxygluconokinase: kdgK (CTU_40270), kdgK (CTU_40590).
5) 2-Dehydro-3-deoxy-6-phospho-D-gluconate <=> Pyruvate + D-Glyceraldehyde 3-phosphate. 2-Dehydro-3-deoxy-6-phospho-D-gluconate <=> D-Glyceraldehyde 3-phosphate + Pyruvate (R05605, EC 4.1.2.14). Catalysed by 2-dehydro-3-deoxyphosphogluconate aldolase / (4S)-4-hydroxy-2-oxoglutarate aldolase: eda (CTU_25320).

ADP-LDmanHep biosynthesis, sedoheptulose-7P => ADP-LDmanHep (module M00064, complete in this genome):
1) Sedoheptulose 7-phosphate <=> D-glycero-beta-D-manno-Heptose 7-phosphate (R05645, EC 5.3.1.28). Catalysed by D-sedoheptulose 7-phosphate isomerase: gmhA (CTU_08420).
2) D-glycero-beta-D-manno-Heptose 7-phosphate <=> D-glycero-beta-D-manno-Heptose 1,7-bisphosphate. ATP + D-glycero-beta-D-manno-Heptose 7-phosphate <=> ADP + D-glycero-beta-D-manno-Heptose 1,7-bisphosphate (R05646, EC 2.7.1.167). Catalysed by D-beta-D-heptose 7-phosphate kinase / D-beta-D-heptose 1-phosphate adenosyltransferase: hldE (CTU_35200).
3) D-glycero-beta-D-manno-Heptose 1,7-bisphosphate <=> D-glycero-beta-D-manno-Heptose 1-phosphate. D-glycero-beta-D-manno-Heptose 1,7-bisphosphate + H2O <=> D-glycero-beta-D-manno-Heptose 1-phosphate + Orthophosphate (R05647, EC 3.1.3.82). Catalysed by D-glycero-D-manno-heptose 1,7-bisphosphate phosphatase: gmhB (CTU_08300).
4) D-glycero-beta-D-manno-Heptose 1-phosphate <=> ADP-D-glycero-beta-D-manno-heptose. ATP + D-glycero-beta-D-manno-Heptose 1-phosphate <=> Diphosphate + ADP-D-glycero-beta-D-manno-heptose (R05644, EC 2.7.7.70). Catalysed by D-beta-D-heptose 7-phosphate kinase / D-beta-D-heptose 1-phosphate adenosyltransferase: hldE.
5) ADP-D-glycero-beta-D-manno-heptose <=> ADP-L-glycero-beta-D-manno-heptose (R05176, EC 5.1.3.20). Catalysed by ADP-L-glycero-D-manno-heptose 6-epimerase: hldD (CTU_41300).

NAD biosynthesis, aspartate => quinolinate => NAD (module M00115, complete in this genome):
1) L-Aspartate <=> Iminoaspartate. L-Aspartate + Oxygen <=> Iminoaspartate + Hydrogen peroxide (R00481, EC 1.4.3.16). Catalysed by L-aspartate oxidase: nadB (CTU_31650).
2) Iminoaspartate <=> Quinolinate. Quinolinate + 2 H2O + Orthophosphate <=> Iminoaspartate + Glycerone phosphate (R04292, EC 2.5.1.72). Catalysed by quinolinate synthase: nadA (CTU_13500).
3) Quinolinate <=> Nicotinate D-ribonucleotide. Nicotinate D-ribonucleotide + Diphosphate + CO2 <=> Quinolinate + 5-Phospho-alpha-D-ribose 1-diphosphate (R03348, EC 2.4.2.19). Catalysed by nicotinate-nucleotide pyrophosphorylase (carboxylating): nadC (CTU_07410).
4) Nicotinate D-ribonucleotide <=> Deamino-NAD+. ATP + Nicotinate D-ribonucleotide <=> Diphosphate + Deamino-NAD+ (R03005, EC 2.7.7.1, 2.7.7.18). Catalysed by nicotinate-nucleotide adenylyltransferase: nadD (CTU_12720); HTH-type transcriptional regulator, transcriptional repressor of NAD biosynthesis genes: nadR (CTU_06040).
5) Deamino-NAD+ <=> NAD+. ATP + Deamino-NAD+ + Ammonia <=> AMP + Diphosphate + NAD+ (R00189, EC 6.3.1.5). Catalysed by NAD+ synthase: nadE (CTU_18250).

Pantothenate biosynthesis, valine/L-aspartate => pantothenate (module M00119, complete in this genome):
1) L-Valine <=> 3-Methyl-2-oxobutanoic acid. Reaction R01214 (ilvE), as in step 5 of module M00019.
2) 3-Methyl-2-oxobutanoic acid <=> 2-Dehydropantoate. 5,10-Methylenetetrahydrofolate + 3-Methyl-2-oxobutanoic acid + H2O <=> Tetrahydrofolate + 2-Dehydropantoate (R01226, EC 2.1.2.11). Catalysed by 3-methyl-2-oxobutanoate hydroxymethyltransferase: panB (CTU_07720).
3) 2-Dehydropantoate <=> (R)-Pantoate. (R)-Pantoate + NADP+ <=> 2-Dehydropantoate + NADPH + H+ (R02472, EC 1.1.1.169). Catalysed by 2-dehydropantoate 2-reductase: panE (CTU_10010), CTU_23970.
4) New starting compound: L-Aspartate <=> beta-Alanine. L-Aspartate <=> beta-Alanine + CO2 (R00489, EC 4.1.1.11). Catalysed by aspartate 1-decarboxylase: panD (CTU_07700).
5) (R)-Pantoate + beta-Alanine <=> Pantothenate. ATP + (R)-Pantoate + beta-Alanine <=> AMP + Diphosphate + Pantothenate (R02473, EC 6.3.2.1). Catalysed by pantoate--beta-alanine ligase: panC (CTU_07710).

Coenzyme A biosynthesis, pantothenate => CoA (module M00120, complete in this genome):
1) Pantothenate <=> D-4'-Phosphopantothenate. ATP + Pantothenate <=> ADP + D-4'-Phosphopantothenate (R03018, EC 2.7.1.33). Catalysed by type I pantothenate kinase: coaA (CTU_02840).
2) D-4'-Phosphopantothenate <=> (R)-4'-Phosphopantothenoyl-L-cysteine. CTP + D-4'-Phosphopantothenate + L-Cysteine <=> CMP + Diphosphate + (R)-4'-Phosphopantothenoyl-L-cysteine (R04231, EC 6.3.2.5). Catalysed by phosphopantothenoylcysteine decarboxylase / phosphopantothenate---cysteine ligase: coaBC (CTU_41440).
3) (R)-4'-Phosphopantothenoyl-L-cysteine <=> Pantetheine 4'-phosphate. (R)-4'-Phosphopantothenoyl-L-cysteine <=> Pantetheine 4'-phosphate + CO2 (R03269, EC 4.1.1.36). Catalysed by phosphopantothenoylcysteine decarboxylase / phosphopantothenate---cysteine ligase: coaBC.
4) Pantetheine 4'-phosphate <=> Dephospho-CoA. ATP + Pantetheine 4'-phosphate <=> Diphosphate + Dephospho-CoA (R03035, EC 2.7.7.3). Catalysed by pantetheine-phosphate adenylyltransferase: coaD (CTU_41390).
5) Dephospho-CoA <=> CoA. ATP + Dephospho-CoA <=> ADP + CoA (R00130, EC 2.7.1.24). Catalysed by dephospho-CoA kinase: coaE (CTU_07360).

Biotin biosynthesis, pimeloyl-ACP/CoA => biotin (module M00123, complete in this genome):
1) Pimeloyl-[acyl-carrier protein] <=> 8-Amino-7-oxononanoate. Pimeloyl-[acyl-carrier protein] + L-Alanine <=> 8-Amino-7-oxononanoate + Acyl-carrier protein + CO2 (R10124, EC 2.3.1.47). Catalysed by 8-amino-7-oxononanoate synthase: bioF (CTU_13730).
2) New starting compound: Pimeloyl-CoA <=> 8-Amino-7-oxononanoate. Pimeloyl-CoA + L-Alanine <=> 8-Amino-7-oxononanoate + CoA + CO2 (R03210, EC 2.3.1.47). Catalysed by 8-amino-7-oxononanoate synthase: bioF.
3) 8-Amino-7-oxononanoate <=> 7,8-Diaminononanoate. S-Adenosyl-L-methionine + 8-Amino-7-oxononanoate <=> S-Adenosyl-4-methylthio-2-oxobutanoate + 7,8-Diaminononanoate (R03231, EC 2.6.1.62). Catalysed by adenosylmethionine---8-amino-7-oxononanoate aminotransferase: bioA (CTU_13710).
4) 7,8-Diaminononanoate <=> Dethiobiotin. ATP + 7,8-Diaminononanoate + CO2 <=> ADP + Orthophosphate + Dethiobiotin (R03182, EC 6.3.3.3). Catalysed by dethiobiotin synthetase: bioD (CTU_13750), ynfK (CTU_22190).
5) Dethiobiotin <=> Biotin. Dethiobiotin + Sulfur donor + 2 S-Adenosyl-L-methionine + 2 e- + 2 H+ <=> Biotin + 2 L-Methionine + 2 5'-Deoxyadenosine (R01078, EC 2.8.1.6). Catalysed by biotin synthase: bioB (CTU_13720).

Galactonate degradation, De Ley-Doudoroff pathway, galactonate => glycerate-3P (module M00552, complete in this genome):
1) D-Galactonate <=> 2-Dehydro-3-deoxy-D-galactonate. D-Galactonate <=> 2-Dehydro-3-deoxy-D-galactonate + H2O (R03033, EC 4.2.1.6). Catalysed by galactonate dehydratase: dgoD (CTU_00470).
2) 2-Dehydro-3-deoxy-D-galactonate <=> 2-Dehydro-3-deoxy-6-phospho-D-galactonate. ATP + 2-Dehydro-3-deoxy-D-galactonate <=> ADP + 2-Dehydro-3-deoxy-6-phospho-D-galactonate (R03387, EC 2.7.1.58). Catalysed by 2-dehydro-3-deoxygalactonokinase: dgoK (CTU_00450), CTU_06630.
3) 2-Dehydro-3-deoxy-6-phospho-D-galactonate <=> D-Glyceraldehyde 3-phosphate. 2-Dehydro-3-deoxy-6-phospho-D-galactonate <=> Pyruvate + D-Glyceraldehyde 3-phosphate (R01064, EC 4.1.2.21). Catalysed by 2-dehydro-3-deoxyphosphogalactonate aldolase: dgoA (CTU_00460), dgoA (CTU_06620).
4) D-Glyceraldehyde 3-phosphate <=> 3-Phospho-D-glyceroyl phosphate. Reaction R01061 (gap1, gapA), as in step 6 of module M00001.
5) 3-Phospho-D-glyceroyl phosphate <=> 3-Phospho-D-glycerate. Reaction R01512 (pgk), as in step 7 of module M00001.

Galacturonate degradation, bacteria, galacturonate => pyruvate + glyceraldehyde-3P (module M00631, complete in this genome):
1) D-Galacturonate <=> D-Tagaturonate (R01983, EC 5.3.1.12). Catalysed by glucuronate isomerase: uxaC.
2) D-Tagaturonate <=> D-Altronate. D-Altronate + NAD+ <=> D-Tagaturonate + NADH + H+ (R02555, EC 1.1.1.58). Catalysed by tagaturonate reductase: uxaB (CTU_21580).
3) D-Altronate <=> 2-Dehydro-3-deoxy-D-gluconate. D-Altronate <=> 2-Dehydro-3-deoxy-D-gluconate + H2O (R01540, EC 4.2.1.7). Catalysed by altronate hydrolase: uxaA (CTU_04630).
4) 2-Dehydro-3-deoxy-D-gluconate <=> 2-Dehydro-3-deoxy-6-phospho-D-gluconate. Reaction R01541 (kdgK), as in step 4 of module M00061.
5) 2-Dehydro-3-deoxy-6-phospho-D-gluconate <=> Pyruvate + D-Glyceraldehyde 3-phosphate. Reaction R05605 (eda), as in step 5 of module M00061.

Arginine succinyltransferase pathway, arginine => glutamate (module M00879, complete in this genome):
1) L-Arginine <=> N2-Succinyl-L-arginine. Succinyl-CoA + L-Arginine <=> CoA + N2-Succinyl-L-arginine (R00832, EC 2.3.1.109). Catalysed by arginine N-succinyltransferase: astA (CTU_18170).
2) N2-Succinyl-L-arginine <=> N2-Succinyl-L-ornithine. N2-Succinyl-L-arginine + 2 H2O <=> N2-Succinyl-L-ornithine + CO2 + 2 Ammonia (R04189, EC 3.5.3.23). Catalysed by succinylarginine dihydrolase: astB (CTU_18190).
3) N2-Succinyl-L-ornithine <=> N-Succinyl-L-glutamate 5-semialdehyde. N2-Succinyl-L-ornithine + 2-Oxoglutarate <=> N-Succinyl-L-glutamate 5-semialdehyde + L-Glutamate (R04217, EC 2.6.1.81). Catalysed by succinylornithine aminotransferase: astC (CTU_18160).
4) N-Succinyl-L-glutamate 5-semialdehyde <=> N-Succinyl-L-glutamate. N-Succinyl-L-glutamate 5-semialdehyde + NAD+ + H2O <=> N-Succinyl-L-glutamate + NADH + H+ (R05049, EC 1.2.1.71). Catalysed by succinylglutamic semialdehyde dehydrogenase: astD (CTU_18180).
5) N-Succinyl-L-glutamate <=> L-Glutamate. N-Succinyl-L-glutamate + H2O <=> L-Glutamate + Succinate (R00411, EC 3.5.1.96). Catalysed by succinylglutamate desuccinylase: astE (CTU_18200).

Molybdenum cofactor biosynthesis, GTP => molybdenum cofactor (module M00880, complete in this genome):
1) GTP <=> (8S)-3',8-Cyclo-7,8-dihydroguanosine 5'-triphosphate. GTP + S-Adenosyl-L-methionine + Reduced acceptor <=> (8S)-3',8-Cyclo-7,8-dihydroguanosine 5'-triphosphate + 5'-Deoxyadenosine + L-Methionine + Acceptor (R09394, EC 4.1.99.22). Catalysed by GTP 3',8-cyclase: moaA (CTU_13810).
2) (8S)-3',8-Cyclo-7,8-dihydroguanosine 5'-triphosphate <=> Precursor Z. (8S)-3',8-Cyclo-7,8-dihydroguanosine 5'-triphosphate + H2O <=> Precursor Z + Diphosphate (R11372, EC 4.6.1.17). Catalysed by cyclic pyranopterin monophosphate synthase: moaC (CTU_13830).
3) Precursor Z <=> Molybdopterin. Precursor Z + 2 Thiocarboxy-[sulfur-carrier protein] <=> Molybdopterin + 2 Sulfur-carrier protein (R09395, EC 2.8.1.12). Catalysed by molybdopterin synthase catalytic subunit: moaE (CTU_13850).
4) Molybdopterin <=> Adenylated molybdopterin. ATP + Molybdopterin <=> Diphosphate + Adenylated molybdopterin (R09726, EC 2.7.7.75). Catalysed by molybdopterin adenylyltransferase: moaB (CTU_13820); molybdopterin adenylyltransferase: mog (CTU_06360).
5) Adenylated molybdopterin <=> Molybdoenzyme molybdenum cofactor. Adenylated molybdopterin + Molybdate <=> Molybdoenzyme molybdenum cofactor + AMP + H2O (R09735, EC 2.10.1.1). Catalysed by molybdopterin molybdotransferase: moeA (CTU_14330).

Pyrimidine degradation, uracil => 3-hydroxypropanoate (module M00939, complete in this genome):
1) Uracil <=> (Z)-3-Ureidoacrylate peracid. Uracil + Reduced FMN + Oxygen <=> (Z)-3-Ureidoacrylate peracid + FMN (R09936, EC 1.14.99.46). Catalysed by pyrimidine oxygenase: rutA (CTU_15930); flavin reductase: rutF (CTU_15880).
2) (Z)-3-Ureidoacrylate peracid <=> (Z)-3-Peroxyaminoacrylate. (Z)-3-Ureidoacrylate peracid + H2O <=> (Z)-3-Peroxyaminoacrylate + Carbamate (R09947, EC 3.5.1.110). Catalysed by ureidoacrylate peracid hydrolase: rutB (CTU_15920).
3) (Z)-3-Peroxyaminoacrylate <=> Aminoacrylate (R09982). Catalysed by aminoacrylate peracid reductase: rutC (CTU_15910).
4) Aminoacrylate <=> 3-Oxopropanoate. Aminoacrylate + H2O <=> 3-Oxopropanoate + Ammonia (R09983, EC 3.5.1.-). Catalysed by aminoacrylate hydrolase: rutD (CTU_15900).
5) 3-Oxopropanoate <=> 3-Hydroxypropanoate. 3-Hydroxypropanoate + NADP+ <=> 3-Oxopropanoate + NADPH + H+ (R09289, EC 1.1.1.-). Catalysed by 3-hydroxypropanoate dehydrogenase: CTU_15890; 3-hydroxy acid dehydrogenase / malonic semialdehyde reductase: ydfG (CTU_21950).

Adenine ribonucleotide biosynthesis, IMP => ADP,ATP (module M00049, complete in this genome):
1) IMP <=> N6-(1,2-Dicarboxyethyl)-AMP. GTP + IMP + L-Aspartate <=> GDP + Orthophosphate + N6-(1,2-Dicarboxyethyl)-AMP (R01135, EC 6.3.4.4). Catalysed by adenylosuccinate synthase: purA (CTU_36820).
2) N6-(1,2-Dicarboxyethyl)-AMP <=> AMP. N6-(1,2-Dicarboxyethyl)-AMP <=> Fumarate + AMP (R01083, EC 4.3.2.2). Catalysed by adenylosuccinate lyase: purB.
3) AMP <=> ADP. ATP + AMP <=> 2 ADP (R00127, EC 2.7.4.3). Catalysed by adenylate kinase: adk (CTU_10810).
4) ADP <=> ATP. ATP + NDP <=> ADP + Nucleoside triphosphate (R00331, EC 2.7.4.6). Catalysed by nucleoside-diphosphate kinase: ndk.

Polyamine biosynthesis, arginine => agmatine => putrescine => spermidine (module M00133, complete in this genome):
1) L-Arginine <=> Agmatine. L-Arginine <=> Agmatine + CO2 (R00566, EC 4.1.1.19). Catalysed by arginine decarboxylase: speA (CTU_34750).
2) Agmatine <=> Putrescine. Agmatine + H2O <=> Putrescine + Urea (R01157, EC 3.5.3.11). Catalysed by agmatinase: speB (CTU_34740).
3) New starting compound: S-Adenosyl-L-methionine <=> S-Adenosylmethioninamine. Reaction R00178 (speD), as in step 2 of module M00034.
4) S-Adenosylmethioninamine + Putrescine <=> Spermidine. Reaction R01920 (speE), as in step 3 of module M00034.

CMP-KDO biosynthesis, ribulose-5P => CMP-KDO (module M00063, complete in this genome):
1) D-Ribulose 5-phosphate <=> D-Arabinose 5-phosphate. D-Arabinose 5-phosphate <=> D-Ribulose 5-phosphate (R01530, EC 5.3.1.13). Catalysed by arabinose-5-phosphate isomerase: kdsD (CTU_03810).
2) D-Arabinose 5-phosphate <=> 3-Deoxy-D-manno-octulosonate 8-phosphate. 3-Deoxy-D-manno-octulosonate 8-phosphate + Orthophosphate <=> Phosphoenolpyruvate + D-Arabinose 5-phosphate + H2O (R03254, EC 2.5.1.55). Catalysed by 2-dehydro-3-deoxyphosphooctonate aldolase (KDO 8-P synthase): kdsA (CTU_24190).
3) 3-Deoxy-D-manno-octulosonate 8-phosphate <=> 3-Deoxy-D-manno-octulosonate. 3-Deoxy-D-manno-octulosonate 8-phosphate + H2O <=> 3-Deoxy-D-manno-octulosonate + Orthophosphate (R03350, EC 3.1.3.45). Catalysed by 3-deoxy-D-manno-octulosonate 8-phosphate phosphatase (KDO 8-P phosphatase): kdsC (CTU_03800).
4) 3-Deoxy-D-manno-octulosonate <=> CMP-3-deoxy-D-manno-octulosonate. CTP + 3-Deoxy-D-manno-octulosonate <=> Diphosphate + CMP-3-deoxy-D-manno-octulosonate (R03351, EC 2.7.7.38). Catalysed by 3-deoxy-manno-octulosonate cytidylyltransferase (CMP-KDO synthetase): kdsB (CTU_15240).

Assimilatory sulfate reduction, sulfate => H2S (module M00176, complete in this genome):
1) Sulfate <=> Adenylyl sulfate. ATP + Sulfate <=> Diphosphate + Adenylyl sulfate (R00529, EC 2.7.7.4). Catalysed by sulfate adenylyltransferase subunit 1: cysN (CTU_33240); sulfate adenylyltransferase subunit 2: cysD (CTU_33250).
2) Adenylyl sulfate <=> 3'-Phosphoadenylyl sulfate. ATP + Adenylyl sulfate <=> ADP + 3'-Phosphoadenylyl sulfate (R00509, EC 2.7.1.25). Catalysed by adenylylsulfate kinase: cysC (CTU_33230).
3) 3'-Phosphoadenylyl sulfate <=> Sulfite. Thioredoxin + 3'-Phosphoadenylyl sulfate <=> Thioredoxin disulfide + Sulfite + Adenosine 3',5'-bisphosphate (R02021, EC 1.8.4.8). Catalysed by phosphoadenosine phosphosulfate reductase: cysH (CTU_33280).
4) Sulfite <=> Hydrogen sulfide. Hydrogen sulfide + 3 NADP+ + 3 H2O <=> Sulfite + 3 NADPH + 3 H+ (R00858, EC 1.8.1.2). Catalysed by sulfite reductase (NADPH) flavoprotein alpha-component: cysJ (CTU_33300); sulfite reductase (NADPH) hemoprotein beta-component: cysI (CTU_33290).

Glycine cleavage system (module M00621, complete in this genome):
1) Glycine + Lipoylprotein <=> [Protein]-S8-aminomethyldihydrolipoyllysine + CO2 (R03425, EC 1.4.4.2). Catalysed by glycine cleavage system P protein (glycine dehydrogenase): gcvP (CTU_34520).
2) [Protein]-S8-aminomethyldihydrolipoyllysine + Tetrahydrofolate <=> Dihydrolipoylprotein + 5,10-Methylenetetrahydrofolate + Ammonia (R04125, EC 2.1.2.10). Catalysed by glycine cleavage system T protein (aminomethyltransferase): gcvT (CTU_34540).
3) Dihydrolipoylprotein <=> Lipoylprotein. Dihydrolipoylprotein + NAD+ <=> Lipoylprotein + NADH + H+ (R03815, EC 1.8.1.4). Catalysed by dihydrolipoyl dehydrogenase: lpdA.
4) From the substrate of step 2: Glycine + Tetrahydrofolate <=> Ammonia + 5,10-Methylenetetrahydrofolate. Glycine + Tetrahydrofolate + NAD+ <=> 5,10-Methylenetetrahydrofolate + Ammonia + CO2 + NADH + H+ (R01221, EC 1.4.1.27). Catalysed by glycine cleavage system P protein (glycine dehydrogenase): gcvP; dihydrolipoyl dehydrogenase: lpdA; glycine cleavage system T protein (aminomethyltransferase): gcvT; glycine cleavage system H protein: gcvH (CTU_34530).

Galactose degradation, Leloir pathway, galactose => alpha-D-glucose-1P (module M00632, complete in this genome):
1) D-Galactose <=> alpha-D-Galactose (R10619, EC 5.1.3.3). Catalysed by aldose 1-epimerase: galM (CTU_13560).
2) alpha-D-Galactose <=> alpha-D-Galactose 1-phosphate. ATP + alpha-D-Galactose <=> ADP + alpha-D-Galactose 1-phosphate (R01092, EC 2.7.1.6). Catalysed by galactokinase: galK (CTU_13570).
3) alpha-D-Galactose 1-phosphate + UDP-glucose <=> UDP-alpha-D-galactose + D-Glucose 1-phosphate. UDP-glucose + alpha-D-Galactose 1-phosphate <=> D-Glucose 1-phosphate + UDP-alpha-D-galactose (R00955, EC 2.7.7.12). Catalysed by UDPglucose--hexose-1-phosphate uridylyltransferase: galT (CTU_13580).
4) UDP-alpha-D-galactose <=> UDP-glucose. UDP-glucose <=> UDP-alpha-D-galactose (R00291, EC 5.1.3.2). Catalysed by UDP-glucose 4-epimerase: galE (CTU_13590).

Leucine biosynthesis, 2-oxoisovalerate => 2-oxoisocaproate (module M00432, complete in this genome):
1) 3-Methyl-2-oxobutanoic acid + Acetyl-CoA <=> alpha-Isopropylmalate. alpha-Isopropylmalate + CoA <=> Acetyl-CoA + 3-Methyl-2-oxobutanoic acid + H2O (R01213, EC 2.3.3.13). Catalysed by 2-isopropylmalate synthase: leuA (CTU_07070).
2) alpha-Isopropylmalate => (2R,3S)-3-Isopropylmalate. alpha-Isopropylmalate <=> 2-Isopropylmaleate + H2O (R03968, EC 4.2.1.33). Catalysed by 3-isopropylmalate/(R)-2-methylmalate dehydratase large subunit: leuC (CTU_07050); 3-isopropylmalate/(R)-2-methylmalate dehydratase small subunit: leuD (CTU_07040). Then: (2R,3S)-3-Isopropylmalate <=> 2-Isopropylmaleate + H2O (R04001, EC 4.2.1.33). Catalysed by 3-isopropylmalate/(R)-2-methylmalate dehydratase large subunit: leuC; 3-isopropylmalate/(R)-2-methylmalate dehydratase small subunit: leuD.
3) (2R,3S)-3-Isopropylmalate <=> 4-Methyl-2-oxopentanoate. (2R,3S)-3-Isopropylmalate + NAD+ <=> (2S)-2-Isopropyl-3-oxosuccinate + NADH + H+ (R04426, EC 1.1.1.85). Catalysed by 3-isopropylmalate dehydrogenase: leuB (CTU_07060). Then: 4-Methyl-2-oxopentanoate + CO2 <=> (2S)-2-Isopropyl-3-oxosuccinate (R01652). Non-enzymatic.

Fatty acid biosynthesis, initiation (module M00082, complete in this genome):
1) Acetyl-CoA <=> Malonyl-CoA. ATP + Acetyl-CoA + HCO3- <=> ADP + Orthophosphate + Malonyl-CoA (R00742, EC 6.4.1.2). Catalysed by acetyl-CoA carboxylase, biotin carboxylase subunit: accC (CTU_03320); acetyl-CoA carboxylase carboxyl transferase subunit alpha: accA (CTU_08130); acetyl-CoA carboxylase carboxyl transferase subunit beta: accD (CTU_29440); acetyl-CoA carboxylase biotin carboxyl carrier protein: accB (CTU_03330).
2) Malonyl-CoA <=> Malonyl-[acyl-carrier protein]. Malonyl-CoA + Acyl-carrier protein <=> CoA + Malonyl-[acyl-carrier protein] (R01626, EC 2.3.1.39). Catalysed by [acyl-carrier-protein] S-malonyltransferase: fabD (CTU_16710).
3) From the substrate of step 1: Acetyl-CoA <=> Acetyl-[acyl-carrier protein]. Reaction R01624. No gene is listed for this step.
4) Acetyl-[acyl-carrier protein] + Malonyl-[acyl-carrier protein] <=> Acetoacetyl-[acp]. Reaction R04355 (fabB, CTU_40010, fabF, CTU_40040), as in step 1 of module M00083.
- Alternative to steps 3-4: Acetyl-CoA + Malonyl-[acyl-carrier protein] <=> Acetoacetyl-[acp]. Acetyl-CoA + Malonyl-[acyl-carrier protein] <=> Acetoacetyl-[acp] + CoA + CO2 (R10707, EC 2.3.1.180). Catalysed by 3-oxoacyl-[acyl-carrier-protein] synthase III: fabH (CTU_16700), CTU_24930.

Pyruvate oxidation, pyruvate => acetyl-CoA (module M00307, complete in this genome):
1) Pyruvate + Thiamin diphosphate => 2-(alpha-Hydroxyethyl)thiamine diphosphate. Pyruvate + Thiamin diphosphate <=> 2-(alpha-Hydroxyethyl)thiamine diphosphate + CO2 (R00014, EC 1.2.4.1, 2.2.1.6). Catalysed by pyruvate dehydrogenase E1 component: aceE (CTU_07490); acetolactate synthase I/II/III large subunit: ilvG, ilvI, budB; acetolactate synthase I/III small subunit: ilvH; acetolactate synthase II small subunit: ilvM.
2) 2-(alpha-Hydroxyethyl)thiamine diphosphate + Enzyme N6-(lipoyl)lysine <=> [Dihydrolipoyllysine-residue acetyltransferase] S-acetyldihydrolipoyllysine + Thiamin diphosphate (R03270, EC 1.2.4.1). Catalysed by pyruvate dehydrogenase E1 component: aceE.
3) [Dihydrolipoyllysine-residue acetyltransferase] S-acetyldihydrolipoyllysine => Acetyl-CoA + Enzyme N6-(dihydrolipoyl)lysine. Acetyl-CoA + Enzyme N6-(dihydrolipoyl)lysine <=> CoA + [Dihydrolipoyllysine-residue acetyltransferase] S-acetyldihydrolipoyllysine (R02569, EC 2.3.1.12). Catalysed by pyruvate dehydrogenase E2 component (dihydrolipoyllysine-residue acetyltransferase): aceF (CTU_07500).
- Alternative to steps 1-3: Pyruvate <=> Acetyl-CoA. Pyruvate + CoA + NAD+ <=> Acetyl-CoA + CO2 + NADH + H+ (R00209, EC 1.2.1.104). Catalysed by pyruvate dehydrogenase E1 component: aceE; dihydrolipoyl dehydrogenase: lpdA; pyruvate dehydrogenase E2 component (dihydrolipoyllysine-residue acetyltransferase): aceF. Alternatively: 2 Reduced ferredoxin + Acetyl-CoA + CO2 + 2 H+ <=> 2 Oxidized ferredoxin + Pyruvate + CoA (R01196, EC 1.2.7.1). Catalysed by pyruvate-ferredoxin/flavodoxin oxidoreductase: ydbK (CTU_22730). Alternatively: Pyruvate + CoA + Oxidized flavodoxin <=> Acetyl-CoA + CO2 + Reduced flavodoxin (R10866, EC 1.2.8.1). Catalysed by pyruvate-ferredoxin/flavodoxin oxidoreductase: ydbK.
4) Enzyme N6-(dihydrolipoyl)lysine <=> Enzyme N6-(lipoyl)lysine. Reaction R07618 (lpdA), as in step 6 of module M00009.

Lipoic acid biosynthesis, plants and bacteria, octanoyl-ACP => dihydrolipoyl-E2/H (module M00881, complete in this genome):
1) Octanoyl-[acp] <=> [Lipoyl-carrier protein E2]-N6-octanoyl-L-lysine. Octanoyl-[acp] + Lipoyl-carrier protein E2 <=> [Lipoyl-carrier protein E2]-N6-octanoyl-L-lysine + Acyl-carrier protein (R12427, EC 2.3.1.181). Catalysed by lipoyl(octanoyl) transferase: lipB (CTU_12630).
2) [Lipoyl-carrier protein E2]-N6-octanoyl-L-lysine <=> Enzyme N6-(dihydrolipoyl)lysine. [Lipoyl-carrier protein E2]-N6-octanoyl-L-lysine + [Fe-S] cluster scaffold protein carrying a [4Fe-4S]2+ cluster + 2 S-Adenosyl-L-methionine + 2 Reduced [2Fe-2S] ferredoxin + 8 H+ <=> Enzyme N6-(dihydrolipoyl)lysine + [Fe-S] cluster scaffold protein + 2 Hydrogen sulfide + 4 Fe2+ + 2 L-Methionine + 2 5'-Deoxyadenosine + 2 Oxidized [2Fe-2S] ferredoxin (R12423, EC 2.8.1.8). Catalysed by lipoyl synthase: lipA (CTU_12610).
3) From the substrate of step 1: Octanoyl-[acp] <=> [Glycine cleavage system H]-N6-octanoyl-L-lysine. Octanoyl-[acp] + Glycine cleavage system H <=> [Glycine cleavage system H]-N6-octanoyl-L-lysine + Acyl-carrier protein (R12428, EC 2.3.1.181). Catalysed by lipoyl(octanoyl) transferase: lipB.
4) [Glycine cleavage system H]-N6-octanoyl-L-lysine <=> Dihydrolipoylprotein. [Glycine cleavage system H]-N6-octanoyl-L-lysine + [Fe-S] cluster scaffold protein carrying a [4Fe-4S]2+ cluster + 2 S-Adenosyl-L-methionine + 2 Reduced [2Fe-2S] ferredoxin + 8 H+ <=> Dihydrolipoylprotein + [Fe-S] cluster scaffold protein + 2 Hydrogen sulfide + 4 Fe2+ + 2 L-Methionine + 2 5'-Deoxyadenosine + 2 Oxidized [2Fe-2S] ferredoxin (R12424, EC 2.8.1.8). Catalysed by lipoyl synthase: lipA.

UDP-L-FucNAc biosynthesis, UDP-GlcNAc => UDP-L-FucNAc (module M00923, complete in this genome):
1) UDP-N-acetyl-alpha-D-glucosamine <=> UDP-2-acetamido-2,6-dideoxy-beta-L-arabino-hexos-4-ulose. UDP-N-acetyl-alpha-D-glucosamine <=> UDP-2-acetamido-2,6-dideoxy-beta-L-arabino-hexos-4-ulose + H2O (R09697, EC 4.2.1.115). Catalysed by UDP-N-acetylglucosamine 4,6-dehydratase: capD (CTU_27310).
2) UDP-2-acetamido-2,6-dideoxy-beta-L-arabino-hexos-4-ulose <=> UDP-2-acetamido-2,6-dideoxy-beta-L-lyxo-4-hexulose (R12553, EC 1.1.1.367). Catalysed by UDP-2-acetamido-2,6-beta-L-arabino-hexul-4-ose reductase: CTU_27300.
3) UDP-2-acetamido-2,6-dideoxy-beta-L-lyxo-4-hexulose <=> UDP-2-acetamido-2,6-dideoxy-beta-L-talose. UDP-2-acetamido-2,6-dideoxy-beta-L-lyxo-4-hexulose + NADPH + H+ <=> UDP-2-acetamido-2,6-dideoxy-beta-L-talose + NADP+ (R12552, EC 1.1.1.367). Catalysed by UDP-2-acetamido-2,6-beta-L-arabino-hexul-4-ose reductase: CTU_27300.
4) UDP-2-acetamido-2,6-dideoxy-beta-L-talose <=> UDP-N-acetyl-beta-L-fucosamine (R10676, EC 5.1.3.28). Catalysed by UDP-N-acetyl-L-fucosamine synthase: CTU_27290.

Guanine ribonucleotide degradation, GMP => Urate (module M00959, complete in this genome):
1) GMP <=> Guanosine. GMP + H2O <=> Guanosine + Orthophosphate (R01227, EC 3.1.3.5, 3.1.3.-). Catalysed by 5'-nucleotidase: nagD; 5'/3'-nucleotidase: surE; 5'-nucleotidase / UDP-sugar diphosphatase: ushA; GMP/IMP 5'-nucleotidase: yrfG.
2) Guanosine <=> Guanine. Guanosine + Orthophosphate <=> Guanine + alpha-D-Ribose 1-phosphate (R02147, EC 2.4.2.1). Catalysed by purine-nucleoside phosphorylase: xapA; purine-nucleoside phosphorylase: deoD; purine-nucleoside/S-methyl-5'-thioadenosine phosphorylase / adenosine deaminase: yfiH; purine/pyrimidine-nucleoside phosphorylase: CTU_09690.
3) Guanine <=> Xanthine. Guanine + H2O <=> Xanthine + Ammonia (R01676, EC 3.5.4.3). Catalysed by guanine deaminase: guaD (Ctu_1p00820).
4) Xanthine <=> Urate. Reaction R02103 (yagR, yagS, yagT), as in step 7 of module M00958.

Aerobactin biosynthesis, lysine => aerobactin (module M00918, complete in this genome):
1) L-Lysine <=> N6-Hydroxy-L-lysine. L-Lysine + Oxygen + NADPH + H+ <=> N6-Hydroxy-L-lysine + NADP+ + H2O (R00448, EC 1.14.13.59). Catalysed by lysine N6-hydroxylase: iucD (Ctu_1p01070).
2) N6-Hydroxy-L-lysine <=> N6-Acetyl-N6-hydroxy-L-lysine. Acetyl-CoA + N6-Hydroxy-L-lysine <=> CoA + N6-Acetyl-N6-hydroxy-L-lysine (R03168, EC 2.3.1.102). Catalysed by acetyl CoA:N6-hydroxylysine acetyl transferase: iucB (Ctu_1p01050).
3) N6-Acetyl-N6-hydroxy-L-lysine + Citrate <=> N2-Citryl-N6-acetyl-N6-hydroxy-L-lysine. Citrate + N6-Acetyl-N6-hydroxy-L-lysine + ATP <=> N2-Citryl-N6-acetyl-N6-hydroxy-L-lysine + AMP + Diphosphate (R10090, EC 6.3.2.38). Catalysed by N2-citryl-N6-acetyl-N6-hydroxylysine synthase: iucA (Ctu_1p01040).
4) N2-Citryl-N6-acetyl-N6-hydroxy-L-lysine <=> Aerobactin. N2-Citryl-N6-acetyl-N6-hydroxy-L-lysine + N6-Acetyl-N6-hydroxy-L-lysine + ATP <=> Aerobactin + AMP + Diphosphate (R10091, EC 6.3.2.39). Catalysed by aerobactin synthase: iucC (Ctu_1p01060).

Thiamine salvage pathway, HMP/HET => TMP (module M00899, complete in this genome):
1) 5-(2-Hydroxyethyl)-4-methylthiazole <=> 4-Methyl-5-(2-phosphooxyethyl)thiazole. ATP + 5-(2-Hydroxyethyl)-4-methylthiazole <=> ADP + 4-Methyl-5-(2-phosphooxyethyl)thiazole (R04448, EC 2.7.1.50). Catalysed by hydroxyethylthiazole kinase: thiM (CTU_27800).
2) New starting compound: 4-Amino-5-hydroxymethyl-2-methylpyrimidine <=> 4-Amino-2-methyl-5-(phosphooxymethyl)pyrimidine. ATP + 4-Amino-5-hydroxymethyl-2-methylpyrimidine <=> ADP + 4-Amino-2-methyl-5-(phosphooxymethyl)pyrimidine (R03471, EC 2.7.1.49). Catalysed by hydroxymethylpyrimidine/phosphomethylpyrimidine kinase: thiD.
3) 4-Amino-2-methyl-5-(phosphooxymethyl)pyrimidine <=> 4-Amino-5-hydroxymethyl-2-methylpyrimidine diphosphate. Reaction R04509 (thiD), as in step 7 of module M00127.
4) 4-Amino-5-hydroxymethyl-2-methylpyrimidine diphosphate + 4-Methyl-5-(2-phosphooxyethyl)thiazole <=> Thiamin monophosphate. 4-Amino-5-hydroxymethyl-2-methylpyrimidine diphosphate + 4-Methyl-5-(2-phosphooxyethyl)thiazole <=> Diphosphate + Thiamin monophosphate (R03223, EC 2.5.1.3). Catalysed by thiamine-phosphate pyrophosphorylase: thiE.

dTDP-D-Fuc4NAc biosynthesis, Glc-1P => dTDP-D-Fuc4NAc (module M01025, complete in this genome):
1) D-Glucose 1-phosphate <=> dTDP-glucose. dTTP + D-Glucose 1-phosphate <=> Diphosphate + dTDP-glucose (R02328, EC 2.7.7.24). Catalysed by glucose-1-phosphate thymidylyltransferase: rmlA2 (CTU_02250).
2) dTDP-glucose <=> dTDP-4-oxo-6-deoxy-D-glucose. dTDP-glucose <=> dTDP-4-oxo-6-deoxy-D-glucose + H2O (R06513, EC 4.2.1.46). Catalysed by dTDP-glucose 4,6-dehydratase: rffG (CTU_02240).
3) dTDP-4-oxo-6-deoxy-D-glucose <=> dTDP-4-amino-4,6-dideoxy-D-galactose. dTDP-4-amino-4,6-dideoxy-D-galactose + 2-Oxoglutarate <=> dTDP-4-oxo-6-deoxy-D-glucose + L-Glutamate (R04438, EC 2.6.1.59). Catalysed by dTDP-4-amino-4,6-dideoxygalactose transaminase: rffA (CTU_02270).
4) dTDP-4-amino-4,6-dideoxy-D-galactose <=> dTDP-4-acetamido-4,6-dideoxy-alpha-D-galactose. Acetyl-CoA + dTDP-4-amino-4,6-dideoxy-D-galactose <=> CoA + dTDP-4-acetamido-4,6-dideoxy-alpha-D-galactose (R10142, EC 2.3.1.210). Catalysed by dTDP-4-amino-4,6-dideoxy-D-galactose acyltransferase: rffC (CTU_02260).
